One subsystem of AGORA2 Ruminiclostridium thermocellum DSM 1313, a genome-scale metabolic model of Ruminiclostridium thermocellum DSM 1313, version 2.01: 20 reactions and 12 genes.

reaction | equation | compartment | EC | gene rule | PMID
(R)-2,3-Dihydroxy-3-methylpentanoate:NADP+ oxidoreductase | (R)-2,3-Dihydroxy-3-methylpentanoate + NADP+ ⇌ (R)-3-Hydroxy-3-methyl-2-oxopentanoate + H+ + NADPH | cytosol | 1.1.1.86 | CLO1313_RS00540 | -
(S)-2-Aceto-2-hydroxybutanoate isomerase | (S)-2-Aceto-2-hydroxybutanoate ⇌ (R)-3-Hydroxy-3-methyl-2-oxopentanoate | cytosol | 1.1.1.86, 5.4.99.3 | CLO1313_RS00540 | -
dihydroxy-acid dehydratase (2,3-dihydroxy-3-methylbutanoate) | (R)-2,3-Dihydroxy-3-methylbutanoate → 3-methyl-2-oxobutanoate + H2O | cytosol | 4.2.1.9 | CLO1313_RS01570 | -
3-methyl-2-oxobutanoate synthase | 3-Carboxy-3-hydroxy-4-methylpentanoate + CoA + H+ ⇌ 3-methyl-2-oxobutanoate + Acetyl-CoA + H2O | cytosol | 2.3.3.13, 4.1.3.12 | CLO1313_RS04395 | -
Valine Transaminase | 2-Oxoglutarate + L-valine ⇌ 3-methyl-2-oxobutanoate + L-glutamate | cytosol | 2.6.1.42, 2.6.1.6 | CLO1313_RS06910 | -
Isoleucine Transaminase | 2-Oxoglutarate + L-isoleucine ⇌ 3-methyl-2-oxopentanoate + L-glutamate | cytosol | 2.6.1.42 | CLO1313_RS06910 | -
2-oxoisovalerate dehydrogenase (acylating; 3-methyl-2-oxopentanoate) | 3-methyl-2-oxopentanoate + CoA + NAD+ → 2-methylbutanoyl-CoA(4-) + CO2 + NADH | cytosol | 1.2.1.25 | - | -
Leucine Transaminase | 2-Oxoglutarate + L-leucine ⇌ 4-methyl-2-oxopentanoate + L-glutamate | cytosol | 2.6.1.42, 2.6.1.6, 2.6.1.67 | CLO1313_RS06910 | -
2-oxoisovalerate dehydrogenase (acylating; 4-methyl-2-oxopentaoate) | 4-methyl-2-oxopentanoate + CoA + NAD+ ⇌ CO2 + Isovaleryl-CoA + NADH | cytosol | 1.2.1.25 | - | -
Dihydroxy-acid dehydratase (2,3-dihydroxy-3-methylpentanoate) | (R)-2,3-Dihydroxy-3-methylpentanoate → 3-methyl-2-oxopentanoate + H2O | cytosol | 4.2.1.9 | CLO1313_RS01570 | -
3-isopropylmalate dehydrogenase (EC 1.1.1.85) | 3-Carboxy-2-hydroxy-4-methylpentanoate + NAD+ ⇌ 3-Carboxy-4-methyl-2-oxopentanoate + H+ + NADH | cytosol | 1.1.1.85 | CLO1313_RS14645 | -
3-isopropylmalate dehydratase | 3-Carboxy-2-hydroxy-4-methylpentanoate ⇌ 2-Isopropylmaleate + H2O | cytosol | 4.2.1.33 | CLO1313_RS14650 or CLO1313_RS14655 or (CLO1313_RS14655 and CLO1313_RS14650) | -
2-isopropylmalate hydratase | 2-Isopropylmaleate + H2O ⇌ 3-Carboxy-3-hydroxy-4-methylpentanoate | cytosol | 4.2.1.33 | CLO1313_RS14650 or CLO1313_RS14655 or (CLO1313_RS14650 and CLO1313_RS14655) | -
ketol-acid reductoisomerase (2,3-dihydroxy-3-methylbutanoate) | (R)-2,3-Dihydroxy-3-methylbutanoate + NADP+ ⇌ (S)-2-Acetolactate + H+ + NADPH | cytosol | 1.1.1.86 | CLO1313_RS00540 | -
2-Acetolactate pyruvate-lyase (carboxylating) | (S)-2-Acetolactate + Thiamine diphosphate ⇌ Hydroxy ethyl Thiamin diphosphate + Pyruvate | cytosol | 2.2.1.6 | (CLO1313_RS00530 or CLO1313_RS01575) and CLO1313_RS00535 | -
(S)-2-Aceto-2-hydroxybutanoate pyruvate-lyase (carboxylating) | 2-Oxobutanoate + Hydroxy ethyl Thiamin diphosphate ⇌ (S)-2-Aceto-2-hydroxybutanoate + Thiamine diphosphate | cytosol | 2.2.1.6 | (CLO1313_RS01575 or CLO1313_RS00530) and CLO1313_RS00535 | -
pyruvatethiamin diphosphate acetaldehydetransferase | H+ + Pyruvate + Thiamine diphosphate → CO2 + Hydroxy ethyl Thiamin diphosphate | cytosol | 2.2.1.6 | CLO1313_RS00535 and (CLO1313_RS01575 or CLO1313_RS00530) | -
(S)-2-Acetolactate isomerase | (S)-2-Acetolactate ⇌ 2-Oxo-3-hydroxyisovalerate | cytosol | 5.4.99.3, 1.1.1.86 | CLO1313_RS00540 | -
ketol-acid reductoisomerase (2,3-dihydroxy-3-methylbutanoate) | (R)-2,3-Dihydroxy-3-methylbutanoate + NADP+ ⇌ 2-Oxo-3-hydroxyisovalerate + H+ + NADPH | cytosol | 1.1.1.86 | CLO1313_RS00540 | -
Methylmalonyl Coenzyme A Decarboxylase | H+ + (S)-methylmalonyl-CoA(5-) → CO2 + Propanoyl-CoA | cytosol | 4.1.1.9 | CLO1313_RS08660 or CLO1313_RS07700 | -

Subsystem: Valine, leucine, and isoleucine metabolism